One subsystem of SRR9275470.asm1 (Gibbons-Lab/2021_microbiome_course_data), a genome-scale metabolic model of an organism or community that the file does not name: 4 reactions and 2 genes.
The model file names no subsystems; reactions are grouped by the subsystem or pathway that their identifiers have in BiGG, VMH, KEGG or MetaCyc, so a group may be only a fragment of its pathway.

1. Alpha-glucuronidase, de-branching xylan
   H2O + Xylan (4 backbone units, 1 glcur side chain) <-> D-Glucuronate + Xylotetraose  (cytosol)

2. Exo-xylosidase
   3 H2O + Xylotetraose <-> 4 D-Xylose  (cytosol)
   Genes: k141_86_15 or k141_86_26

3. Exo-xylosidase
   2 H2O + Xylotriose <-> 3 D-Xylose  (cytosol)
   Genes: k141_86_15 or k141_86_26

4. Exo-xylosidase
   H2O + Xylobiose <-> 2 D-Xylose  (cytosol)
   Genes: k141_86_15 or k141_86_26

Subsystem: Xylan Metabolism